# De Novo Triacylglycerol Biosynthesis TG(i-22:0/17:0/a-25:0) (SMP0041770, PW042674)

Organism: Homo sapiens
Category: Metabolic

## Summary
A triglyceride (TG, triacylglycerol, TAG, or triacylglyceride) is an ester derived from glycerol and three fatty acids. Triglycerides are the main constituents of body fat in humans and other animals, as well as vegetable fat. They are also present in the blood to enable the bidirectional transference of adipose fat and blood glucose from the liver, and are a major component of human skin oils. (Wikipedia) De novo biosynthesis of triglycerides is also known as the phosphatidic acid pathway, and it is mainly associated with the liver and adipose tissue. All membrane-localized enzymes are coloured dark green in the image. First, dihydroxyacetone phosphate (or glycerone phosphate) from glycolysis is used by the cytosolic enzyme glycerol-3-phosphate dehydrogenase [NAD(+)] to synthesize sn-glycerol 3-phosphate. Second, the mitochondrial outer membrane enzyme glycerol-3-phosphate acyltransferase esterifies an acyl-group to the sn-1 position of sn-glycerol 3-phosphate to form 1-acyl-sn-glycerol 3-phosphate (lysophosphatidic acid or LPA). The next three steps are localized to the endoplasmic reticulum membrane. The enzyme 1-acyl-sn-glycerol-3-phosphate acyltransferase converts LPA into phosphatidic acid (1,2-diacyl-sn-glycerol 3-phosphate) by esterifying an acyl-group to the sn-2 position of the glycerol backbone. Next, magnesium-dependent phosphatidate phosphatase catalyzes the conversion of phosphatidic acid into diacylglycerol. Last, the enzyme diacylglycerol O-acyltransferase synthesizes triacylglycerol from diacylglycerol and a fatty acyl-CoA.

## Reactions and transport
1. NADH + Dihydroxyacetone phosphate + Hydrogen Ion => NAD + Glycerol 3-phosphate; catalyst: Glycerol-3-phosphate dehydrogenase [NAD(+)], cytoplasmic (GPD1)
2. Isodocosanoyl-CoA + Glycerol 3-phosphate => Coenzyme A + LPA(i-22:0/0:0); catalyst: Glycerol-3-phosphate acyltransferase 1, mitochondrial (GPAM)
3. Heptadecanoyl-CoA + LPA(i-22:0/0:0) => Coenzyme A + PA(i-22:0/17:0); catalyst: 1-acyl-sn-glycerol-3-phosphate acyltransferase alpha (AGPAT1)
4. Water + PA(i-22:0/17:0) => DG(i-22:0/17:0/0:0) + Phosphate; catalyst: Phosphatidate phosphatase LPIN1 (LPIN1)
5. DG(i-22:0/17:0/0:0) + Anteisopentacosanoyl-CoA => Coenzyme A + TG(i-22:0/17:0/a-25:0); catalyst: Diacylglycerol O-acyltransferase 1 (DGAT1)

## Linked pathways
Glycolysis via Dihydroxyacetone phosphate

## Proteins
Glycerol-3-phosphate acyltransferase 1, mitochondrial (GPAM, Q9HCL2); Glycerol-3-phosphate dehydrogenase [NAD(+)], cytoplasmic (GPD1, P21695); 1-acyl-sn-glycerol-3-phosphate acyltransferase alpha (AGPAT1, Q99943); Diacylglycerol O-acyltransferase 1 (DGAT1, O75907); Phosphatidate phosphatase LPIN1 (LPIN1, Q14693)

## Metabolites
Anteisopentacosanoyl-CoA; Coenzyme A; DG(i-22:0/17:0/0:0); Dihydroxyacetone phosphate; Glycerol 3-phosphate; Heptadecanoyl-CoA; Hydrogen Ion; Isodocosanoyl-CoA; LPA(i-22:0/0:0); NAD; NADH; PA(i-22:0/17:0); Phosphate; TG(i-22:0/17:0/a-25:0); Water

## References
PMID 18238778, PMID 21873652, PMID 16214399, PMID 8944226, PMID 24549054, PMID 7772607, PMID 14702039, PMID 17974005